benzoate biosynthesis II (CoA-independent, non-beta-oxidative) in an organism or community that the file does not name
Subsystem of Leptolyngbya_sp.O-77 (paromita98/RECONSTRUCTION-OF-GENOME-SCALE-METABOLIC-MODEL), a genome-scale metabolic model of an organism or community that the file does not name. It holds 6 reactions and 8 genes.

- H2O + NAD + p-Hydroxybenzaldehyde <-> 2 H+ + NADH + 4-Hydroxybenzoate in the cytosol. 4-hydroxybenzaldehyde:NAD+ oxidoreductase (EC 1.2.1.28), encoded by NZ_AP017367_1_2937647_2939080 or NZ_AP017367_1_3377048_3378463 or NZ_AP017367_1_3406046_3404757 or NZ_AP017367_1_834829_833447.
- H2O + NAD + Benzaldehyde <-> 2 H+ + NADH + Benzoate in the cytosol. Benzaldehyde:NAD+ oxidoreductase (EC 1.2.1.29), encoded by NZ_AP017367_1_1610198_1608768 or NZ_AP017367_1_2937647_2939080 or NZ_AP017367_1_3377045_3378466 or NZ_AP017367_1_3406301_3404772 or NZ_AP017367_1_834844_833453.
- H2O + NADP + p-Tolualdehyde <-> 2 H+ + NADPH + Toluate in the cytosol. p-Methylbenzaldehyde:NADP+ oxidoreductase (EC 1.2.1.28), encoded by NZ_AP017367_1_2937647_2939080 or NZ_AP017367_1_3377048_3378463 or NZ_AP017367_1_3406046_3404757.
- H2O + NADP + o-Tolualdehyde <-> 2 H+ + NADPH + o-Toluate in the cytosol. rxn03934 (EC 1.2.1.28), encoded by NZ_AP017367_1_2937647_2939080 or NZ_AP017367_1_3377048_3378463 or NZ_AP017367_1_3406046_3404757.
- H2O + NADP + m-Tolualdehyde <-> 2 H+ + NADPH + m-toluate in the cytosol. rxn03935 (EC 1.2.1.28), encoded by NZ_AP017367_1_2937647_2939080 or NZ_AP017367_1_3377048_3378463 or NZ_AP017367_1_3406046_3404757.
- H2O + NAD + 3-Hydroxybenzaldehyde <-> 2 H+ + NADH + 3-Hydroxybenzoate in the cytosol. 3-hydroxybenzaldehyde:NAD+ oxidoreductase (EC 1.2.1.28), encoded by NZ_AP017367_1_2937647_2939080 or NZ_AP017367_1_3377048_3378463 or NZ_AP017367_1_3406046_3404757 or NZ_AP017367_1_834829_833447.

Genes: NZ_AP017367_1_2937647_2939080, NZ_AP017367_1_3377048_3378463, NZ_AP017367_1_3406046_3404757, NZ_AP017367_1_834829_833447, NZ_AP017367_1_1610198_1608768, NZ_AP017367_1_3377045_3378466, NZ_AP017367_1_3406301_3404772, NZ_AP017367_1_834844_833453